One subsystem of AGORA 1.03 Ruminococcus gnavus ATCC 29149, a genome-scale metabolic model of Ruminococcus gnavus ATCC 29149: 18 reactions and 3 genes.

1. Hydrolysis of L-alanyl-L-aspartate
   L-alanyl-L-aspartate + H2O <=> L-alanine + L-aspartate(1-)  (cytosol)
   Genes: 411470.6.peg.1103 or 411470.6.peg.1632 or 411470.6.peg.2676

2. Hydrolysis of L-alanyl-L-glutamine
   L-alanyl-L-glutamine + H2O <=> L-alanine + L-glutamine  (cytosol)
   Genes: 411470.6.peg.1103 or 411470.6.peg.1632 or 411470.6.peg.2676

3. Hydrolysis of L-alanyl-L-glutamate
   L-alanyl-L-glutamate + H2O <=> L-alanine + L-glutamate(1-)  (cytosol)
   Genes: 411470.6.peg.1103 or 411470.6.peg.1632 or 411470.6.peg.2676

4. Hydrolysis of L-alanylglycine
   L-alanylglycine + H2O <=> L-alanine + Glycine  (cytosol)
   Genes: 411470.6.peg.1103 or 411470.6.peg.1632 or 411470.6.peg.2676

5. Hydrolysis of L-alanyl-L-histidine
   L-alanyl-L-histidine + H2O <=> L-alanine + L-histidine  (cytosol)
   Genes: 411470.6.peg.1103 or 411470.6.peg.1632 or 411470.6.peg.2676

6. Hydrolysis of L-alanyl-L-leucine
   L-alanyl-L-leucine + H2O <=> L-alanine + L-leucine  (cytosol)
   Genes: 411470.6.peg.1103 or 411470.6.peg.1632 or 411470.6.peg.2676

7. Hydrolysis of L-alanyl-L-threonine
   L-alanyl-L-threonine + H2O <=> L-alanine + L-threonine  (cytosol)
   Genes: 411470.6.peg.1103 or 411470.6.peg.1632 or 411470.6.peg.2676

8. Hydrolysis of L-methionyl-L-alanine
   H2O + L-methionyl-L-alanine <=> L-alanine + L-methionine  (cytosol)
   Genes: 411470.6.peg.1103 or 411470.6.peg.1632 or 411470.6.peg.2676

9. Hydrolysis of Glycyl-L-methionine
   Glycyl-L-methionine + H2O <=> Glycine + L-methionine  (cytosol)
   Genes: 411470.6.peg.1103 or 411470.6.peg.1632 or 411470.6.peg.2676

10. Hydrolysis of Glycyl-L-asparagine
   Glycyl-L-asparagine + H2O <=> L-asparagine + Glycine  (cytosol)
   Genes: 411470.6.peg.1103 or 411470.6.peg.1632 or 411470.6.peg.2676

11. Hydrolysis of Glycyl-L-aspartate
   Glycyl-L-aspartate + H2O <=> L-aspartate(1-) + Glycine  (cytosol)
   Genes: 411470.6.peg.1103 or 411470.6.peg.1632 or 411470.6.peg.2676

12. Hydrolysis of Glycyl-L-glutamine
   Glycyl-L-glutamine + H2O <=> L-glutamine + Glycine  (cytosol)
   Genes: 411470.6.peg.1103 or 411470.6.peg.1632 or 411470.6.peg.2676

13. Hydrolysis of Glycyl-L-glutamate
   Glycyl-L-glutamate + H2O <=> L-glutamate(1-) + Glycine  (cytosol)
   Genes: 411470.6.peg.1103 or 411470.6.peg.1632 or 411470.6.peg.2676

14. Hydrolysis of Glycylleucine, EC 3.4.11.2
   Glycylleucine + H2O <=> Glycine + L-leucine  (cytosol)
   Genes: 411470.6.peg.1103 or 411470.6.peg.1632 or 411470.6.peg.2676

15. Hydrolysis of Glycylphenylalanine, EC 3.4.11.2, 3.4.13
   Glycylphenylalanine + H2O <=> Glycine + L-phenylalanine  (cytosol)
   Genes: 411470.6.peg.1103 or 411470.6.peg.1632 or 411470.6.peg.2676

16. Hydrolysis of Prolylglycine, EC 3.4.13.18
   Glycylproline + H2O <=> Glycine + L-proline  (cytosol)
   Genes: 411470.6.peg.1103 or 411470.6.peg.1632 or 411470.6.peg.2676

17. Hydrolysis of Glycyl-L-tyrosine
   Glycyl-L-tyrosine + H2O <=> Glycine + L-tyrosine  (cytosol)
   Genes: 411470.6.peg.1103 or 411470.6.peg.1632 or 411470.6.peg.2676

18. Gly-Cys aminopeptidase
   Gly-Cys + H2O => L-cysteine + Glycine  (cytosol)
   Genes: 411470.6.peg.1103 or 411470.6.peg.1632 or 411470.6.peg.2676

Genes: 411470.6.peg.1103, 411470.6.peg.1632, 411470.6.peg.2676

Subsystem: Peptide metabolism